Path2Models BMID000000141946: beta-Alanine metabolism
Organism: Spirochaeta caldaria (strain ATCC 51460 / DSM 7334 / H1)
2 reactions and 3 genes.
The model assigns no subsystems; reactions are grouped by the KEGG pathway of their KEGG reaction, so a group may be only a fragment of its pathway. Arrows are two-way because the pipeline did not curate directions.

- H(+) + 5'-S-methyl-5'-thioadenosine + spermine(4+) ⇌ spermidine(3+) + S-adenosylmethioninaminium in the intracellular. S-adenosylmethioninamine:spermidine 3-aminopropyltransferase (EC 2.5.1.16, 2.5.1.22), encoded by Spica_0253 or MetaCyc_GHIK_260_MONOMER.
- H(+) + diphosphate(3-) + AMP + (R)-pantothenate ⇌ beta-alanine zwitterion + ATP + (R)-pantoate in the intracellular. (R)-Pantoate:beta-alanine ligase (AMP-forming) (EC 6.3.2.1), encoded by MetaCyc_GHIK_1418_MONOMER.